One subsystem of AGORA2 Escherichia coli 2780750, a genome-scale metabolic model of Escherichia coli 2780750, version 2.01: 31 reactions and 32 genes.

- phosphate + Sucrose <=> D-Fructose + D-Glucose 1-phosphate in the cytosol. Glucosyltransferase IV, reversible (EC 2.4.1.-), encoded by WP_000810467.1.
- D-Arabinose 5-phosphate + H2O + Phosphoenolpyruvate <=> 3-Deoxy-D-manno-octulosonate 8-phosphate + phosphate in the cytosol. 3-deoxy-D-manno-octulosonic-acid 8-phosphate synthease, reversible (EC 2.5.1.55), encoded by EC2780750_RS07885.
- H2O + 3-Deoxy-D-manno-octulosonate 8-phosphate => 3-Deoxy-D-manno-2-octulosonate + phosphate in the cytosol. 3-deoxy-manno-octulosonate-8-phosphatase (EC 3.1.3.45), encoded by EC2780750_RS17720.
- CTP + 3-Deoxy-D-manno-2-octulosonate => CMP-3-deoxy-D-manno-octulosonate + Diphosphate in the cytosol. 3-deoxy-manno-octulosonate cytidylyltransferase (EC 2.7.7.38), encoded by (EC2780750_RS05220 or WP_000011590.1) or (WP_000922446.1 or EC2780750_RS07030 or EC2780750_RS01410).
- CMP-3-deoxy-D-manno-octulosonate + KDO-lipid IV(A) <=> CMP + H+ + KDO(2)-lipid IV(A) in the cytosol. 3-deoxy-D-manno-octulosonic acid transferase (EC 2.4.99.13), no gene assigned.
- Dodecanoyl-ACP (n-C12:0ACP) + KDO(2)-lipid IV(A) => acyl carrier protein + KDO(2)-lipid IV(A) with laurate in the cytosol. Endotoxin Synthesis (lauroyl transferase) (EC 2.3.1.-), encoded by EC2780750_RS05905 or EC2780750_RS13100 or EC2780750_RS09975.
- KDO(2)-lipid IV(A) with laurate + Myristoyl-ACP (n-C14:0ACP) => acyl carrier protein + KDO(2)-lipid (A) in the cytosol. Endotoxin Synthesis (myristoyl transferase) (EC 2.3.1.-), encoded by WP_001724710.1.
- ADP-L-glycero-D-manno-heptose + KDO(2)-lipid (A) => ADP + H+ + heptosyl-kdo2-lipidA in the cytosol. heptosyltransferase I (LPS core synthesis) (EC 2.4.1.-), encoded by EC2780750_RS19935.
- ADP-L-glycero-D-manno-heptose + heptosyl-kdo2-lipidA => ADP + H+ + heptosyl-heptosyl-kdo2-lipidA in the cytosol. heptosyltransferase II (LPS core synthesis) (EC 2.4.1.-), encoded by EC2780750_RS19930.
- ATP + heptosyl-heptosyl-kdo2-lipidA => ADP + H+ + phospho-heptosyl-heptosyl-kdo2-lipidA in the cytosol. LPS heptose kinase I (LPS core synthesis) (EC 2.7.1.166), encoded by EC2780750_RS19965.
- ADP-L-glycero-D-manno-heptose + phospho-heptosyl-heptosyl-kdo2-lipidA => ADP + H+ + heptosyl-phospho-heptosyl-heptosyl-kdo2-lipidA in the cytosol. heptosyltransferase III (LPS core synthesis) (EC 2.4.1.-), encoded by EC2780750_RS19975.
- ATP + heptosyl-phospho-heptosyl-heptosyl-kdo2-lipidA => ADP + H+ + phospho-heptosyl-phospho-heptosyl-heptosyl-kdo2-lipidA in the cytosol. LPS heptose kinase II (LPS core synthesis) (EC 2.7.1.167), encoded by EC2780750_RS19955.
- CMP-3-deoxy-D-manno-octulosonate + phospho-heptosyl-phospho-heptosyl-heptosyl-kdo2-lipidA => CMP + H+ + kdo-phospho-heptosyl-phospho-heptosyl-heptosyl-kdo2-lipidA in the cytosol. 3-deoxy-D-manno-octulosonic acid transferase III (LPS core biosynthesis) (EC 2.4.99.12), no gene assigned.
- dTDP-L-rhamnose + kdo-phospho-heptosyl-phospho-heptosyl-heptosyl-kdo2-lipidA => dTDP + H+ + inner core oligosaccharide lipid A (E coli) in the cytosol. rhamnosyltransferase I (LPS core biosynthesis) (EC 2.4.1.-), no gene assigned.
- inner core oligosaccharide lipid A (E coli) + UDPglucose => glucosyl-inner core oligosaccharide lipid A + H+ + UDP in the cytosol. glucosyltransferase I (LPS core synthesis) (EC 2.4.1.-), encoded by EC2780750_RS19970.
- glucosyl-inner core oligosaccharide lipid A + UDPglucose => galactosyl-glucosyl-inner core oligosaccharide lipid A + H+ + UDP in the cytosol. galactosyltransferase I (LPS core synthesis) (EC 2.4.1.-), no gene assigned.
- galactosyl-glucosyl-inner core oligosaccharide lipid A + UDPglucose => glucosyl-galactosyl-glucosyl-inner core oligosaccharide lipid A + H+ + UDP in the cytosol. glucosyltransferase II (LPS core synthesis) (EC 2.4.1.-), encoded by EC2780750_RS19960.
- glucosyl-galactosyl-glucosyl-inner core oligosaccharide lipid A + UDPglucose => glucosyl-glucosyl-galactosyl-glucosyl-inner core oligosaccharide lipid A + H+ + UDP in the cytosol. glucosyltransferase III (LPS core synthesis) (EC 2.4.1.-), no gene assigned.
- ADP-L-glycero-D-manno-heptose + glucosyl-glucosyl-galactosyl-glucosyl-inner core oligosaccharide lipid A => ADP + core oligosaccharide lipid A + H+ in the cytosol. heptosyltransferase IV (LPS core synthesis) (EC 2.4.1.56), encoded by EC2780750_RS19945.
- CMP-3-deoxy-D-manno-octulosonate + 2,3,23-Tetrakis(beta-hydroxymyristoyl)-D-glucosaminyl-1,6-beta-D-glucosamine 1,4-bisphosphate => CMP + H+ + KDO-lipid IV(A) in the cytosol. 3-deoxy-D-manno-octulosonic acid transferase (EC 2.4.99.12), no gene assigned.
- Sedoheptulose 7-phosphate <=> D-Glycero-D-manno-heptose 7-phosphate in the cytosol. sedoheptulose 7-phosphate isomerase (reversible) (EC 5.3.1.-), no gene assigned.
- ATP + D-Glycero-D-manno-heptose 7-phosphate => ADP + D-Glycero-D-manno-heptose 1,7-bisphosphate + H+ in the cytosol. D-glycero-D-manno-heptose 7-phosphate kinase (EC 2.7.1.167, 2.7.7.70), no gene assigned.
- D-Glycero-D-manno-heptose 1,7-bisphosphate + H2O => D-Glycero-D-manno-heptose 1-phosphate + phosphate in the cytosol. D-glycero-D-manno-heptose 1,7-bisphosphate phosphatase (EC 3.1.3.82, 3.1.3.83), encoded by EC2780750_RS01545.
- ATP + D-Glycero-D-manno-heptose 1-phosphate + H+ => ADP-D-glycero-D-manno-heptose + Diphosphate in the cytosol. D-glycero-D-manno-hepose 1-phosphate adenyltransferase (EC 2.7.1.167, 2.7.7.70), no gene assigned.
- ADP-D-glycero-D-manno-heptose => ADP-L-glycero-D-manno-heptose in the cytosol. ADP-D-glycero-D-manno-heptose epimerase (EC 5.1.3.20), encoded by EC2780750_RS19925 or WP_001298927.1.
- dTDP-4-dehydro-6-deoxy-L-mannose(2-) + H+ + NADPH <=> dTDP-L-rhamnose + NADP+ in the cytosol. dTDP-4-dehydrorhamnose reductase, reversible (EC 1.1.1.133), no gene assigned.
- H2O + UDP-3-O-(3-hydroxytetradecanoyl)-N-acetylglucosamine => Acetate + UDP-3-O-(3-hydroxytetradecanoyl)-D-glucosamine in the cytosol. UDP-3-O-acetylglucosamine deacetylase (EC 3.5.1.108), encoded by EC2780750_RS01020 or WP_001479030.1.
- (R)-3-Hydroxytetradecanoyl-[acyl-carrier protein] + UDP-3-O-(3-hydroxytetradecanoyl)-D-glucosamine => acyl carrier protein + H+ + UDP-2,3-bis(3-hydroxytetradecanoyl)glucosamine in the cytosol. UDP-3-O-(3-hydroxymyristoyl)glucosamine acyltransferase (EC 2.3.1.191), encoded by EC2780750_RS01430.
- 2,3-Bis(3-hydroxytetradecanoyl)-beta-D-glucosaminyl 1-phosphate + UDP-2,3-bis(3-hydroxytetradecanoyl)glucosamine => H+ + Lipid A Disaccharide + UDP in the cytosol. Lipid A disaccaride synthase (EC 2.4.1.182), encoded by EC2780750_RS01445 or WP_000139659.1.
- ATP + Lipid A Disaccharide => ADP + H+ + 2,3,23-Tetrakis(beta-hydroxymyristoyl)-D-glucosaminyl-1,6-beta-D-glucosamine 1,4-bisphosphate in the cytosol. Tetraacyldisaccharide 4kinase (EC 2.7.1.130), encoded by EC2780750_RS05205 or WP_000570542.1.
- H2O + UDP-2,3-bis(3-hydroxytetradecanoyl)glucosamine => 2 H+ + 2,3-Bis(3-hydroxytetradecanoyl)-beta-D-glucosaminyl 1-phosphate + UMP in the cytosol. UDP-sugar hydrolase (EC 3.6.1.45), encoded by WP_001455929.1 or EC2780750_RS03310.

Subsystem: Lipopolysaccharide biosynthesis